Terpenoid backbone biosynthesis in an organism or community that the file does not name
Subsystem of Mycoplasma_L_sp__MAG_01__testmultiplegenomes_RAST_fbamodel_SEED_model (TheMEMOLab/SalmonMicrobialGenomeAtlas_SMGA), a genome-scale metabolic model of an organism or community that the file does not name. It holds 12 reactions and 3 genes.
The model file names no subsystems; reactions are grouped by the subsystem or pathway that their identifiers have in BiGG, VMH, KEGG or MetaCyc, so a group may be only a fragment of its pathway.

1. dimethyallyl diphosphate:NADP+ oxidoreductase, EC 1.17.1.2
   NADPH + H+ + 1-Hydroxy-2-methyl-2-butenyl 4-diphosphate → H2O + NADP + DMAPP  (cytosol_0)
   Genes: Mycoplasma_L_sp._MAG_01__testmultiplegenomes.RAST.CDS.850

2. Dimethylallyl-diphosphate:isopentenyl-diphosphate, EC 2.5.1.1
   DMAPP + Isopentenyldiphosphate → Geranyldiphosphate + H+ + PPi  (cytosol_0)
   Genes: unknown gene

3. Geranyl-diphosphate:isopentenyl-diphosphate geranyltrans-transferase, EC 2.5.1.10
   Isopentenyldiphosphate + Geranyldiphosphate → PPi + Farnesyldiphosphate + H+  (cytosol_0)
   Genes: unknown gene

4. (2E,6E)-farnesyl-diphosphate:isopentenyl-diphosphate farnesyltranstransferase (adding 4 isopentenyl units), EC 2.5.1.30
   Farnesyldiphosphate + 4 Isopentenyldiphosphate → 4 H+ + all-trans-Heptaprenyl diphosphate + 4 PPi  (cytosol_0)
   Genes: unknown gene

5. 1-Deoxy-D-xylulose-5-phosphate isomeroreductase, EC 1.1.1.267
   NADP + 2-C-methyl-D-erythritol4-phosphate ⇌ NADPH + H+ + 1-deoxy-D-xylulose5-phosphate  (cytosol_0)
   Genes: Mycoplasma_L_sp._MAG_01__testmultiplegenomes.RAST.CDS.193

6. 1-hydroxy-2-methyl-2-(E)-butenyl 4-diphosphate reductase (dmpp), EC 1.17.1.2
   NADH + H+ + 1-Hydroxy-2-methyl-2-butenyl 4-diphosphate → H2O + NAD + DMAPP  (cytosol_0)
   Genes: Mycoplasma_L_sp._MAG_01__testmultiplegenomes.RAST.CDS.850

7. isopentenyl diphosphate NAD plus oxidoreductase, EC 1.17.1.2
   NADH + H+ + 1-Hydroxy-2-methyl-2-butenyl 4-diphosphate → H2O + NAD + Isopentenyldiphosphate  (cytosol_0)
   Genes: Mycoplasma_L_sp._MAG_01__testmultiplegenomes.RAST.CDS.850

8. 2E 6E farnesyl diphosphate isopentenyl diphosphate cistransferase adding 8 isopentenyl units, EC 2.5.1.31
   7 Isopentenyldiphosphate + trans,trans,cis-Geranylgeranyl diphosphate → 7 PPi + Bactoprenyl diphosphate + 7 H+  (cytosol_0)
   Genes: unknown gene

9. CTP: 2-C-Methyl-D-erythritol 4-phosphate cytidylyltransferase, EC 2.7.7.60
   CTP + 2-C-methyl-D-erythritol4-phosphate → PPi + 4--cytidine5-diphospho-2-C-methyl-D-erythritol  (cytosol_0)
   Genes: Mycoplasma_L_sp._MAG_01__testmultiplegenomes.RAST.CDS.1428

10. ATP 4 Cytidine 5 diphospho 2 C methyl D erythritol 2 phosphotransferase, EC 2.7.1.148
   4--cytidine5-diphospho-2-C-methyl-D-erythritol + ATP → ADP + H+ + 2-phospho-4--cytidine5-diphospho-2-C-methyl-D-erythritol  (cytosol_0)
   Genes: unknown gene

11. 2 Phospho 4 cytidine 5 diphospho 2 C methyl D erythritol CMP lyase cyclizing, EC 4.6.1.12
   2-phospho-4--cytidine5-diphospho-2-C-methyl-D-erythritol → 2-C-methyl-D-erythritol2-4-cyclodiphosphate + CMP  (cytosol_0)
   Genes: unknown gene

12. isopentenyl-diphosphate:NAD(P)+ oxidoreductase, EC 1.17.1.2
   NADPH + H+ + 1-Hydroxy-2-methyl-2-butenyl 4-diphosphate → H2O + NADP + Isopentenyldiphosphate  (cytosol_0)
   Genes: Mycoplasma_L_sp._MAG_01__testmultiplegenomes.RAST.CDS.850

Genes: Mycoplasma_L_sp._MAG_01__testmultiplegenomes.RAST.CDS.850, Mycoplasma_L_sp._MAG_01__testmultiplegenomes.RAST.CDS.193, Mycoplasma_L_sp._MAG_01__testmultiplegenomes.RAST.CDS.1428